Pathway: Nitrogen cycle - Vibrio sp. STUT-A16
KEGG pathway vis01310
Organism: Vibrio sp. STUT-A16 (Prokaryotes > Bacteria > other Gammaproteobacteria > Vibrio)
Genes are placed on KEGG's reference pathway by orthology. The organism may not use every step.
Only part of this genome's gene assignments is listed here.
Class: Pathway map

Dissimilatory nitrate reduction, nitrate => ammonia (module M00530, complete in this genome):
Step 1: Nitrate => Nitrite. Nitrite + Acceptor + H2O <=> Nitrate + Reduced acceptor (R00798, EC 1.7.99.-). Catalysed by nitrate reductase (cytochrome): napA (VspSTUT16_35080); nitrate reductase (cytochrome), electron transfer subunit: VspSTUT16_35090. Alternatively: 2 Ferrocytochrome + Nitrate <=> 2 Ferricytochrome + Nitrite + H2O (R03071, EC 1.9.6.1). Catalysed by nitrate reductase (cytochrome): napA.
Step 2: Nitrite => Ammonia. Ammonia + 2 H2O + 6 Ferricytochrome c <=> Nitrite + 6 Ferrocytochrome c + 6 H+ (R05712, EC 1.7.2.2). Catalysed by nitrite reductase (cytochrome c-552): nrfA (VspSTUT16_11530).

Modules complete in this genome:
* Dissimilatory nitrate reduction, nitrate => ammonia (M00530)
